Cardiolipin Biosynthesis CL(18:4(6Z,9Z,12Z,15Z)/18:0/18:4(6Z,9Z,12Z,15Z)/22:6(4Z,7Z,10Z,13Z,16Z,19Z)) (SMP0219531)

Organism: Homo sapiens
Category: Metabolite Pathway / Metabolic

Summary
Cardiolipin (CL) is an important component of the inner mitochondrial membrane where it constitutes about 20% of the total lipid composition. It is essential for the optimal function of numerous enzymes that are involved in mitochondrial energy metabolism (Wikipedia). Cardiolipin biosynthesis occurs mainly in the mitochondria, but there also exists an alternative synthesis route for CDP-diacylglycerol that takes place in the endoplasmic reticulum. This second route may supplement this pathway. All membrane-localized enzymes are coloured dark green in the image. First, dihydroxyacetone phosphate (or glycerone phosphate) from glycolysis is used by the cytosolic enzyme glycerol-3-phosphate dehydrogenase [NAD(+)] to synthesize sn-glycerol 3-phosphate. Second, the mitochondrial outer membrane enzyme glycerol-3-phosphate acyltransferase esterifies an acyl-group to the sn-1 position of sn-glycerol 3-phosphate to form 1-acyl-sn-glycerol 3-phosphate (lysophosphatidic acid or LPA). Third, the enzyme 1-acyl-sn-glycerol-3-phosphate acyltransferase converts LPA into phosphatidic acid (PA or 1,2-diacyl-sn-glycerol 3-phosphate) by esterifying an acyl-group to the sn-2 position of the glycerol backbone. PA is then transferred to the inner mitochondrial membrane to continue cardiolipin synthesis. Fourth, magnesium-dependent phosphatidate cytidylyltransferase catalyzes the conversion of PA into CDP-diacylglycerol. Fifth, CDP-diacylglycerol--glycerol-3-phosphate 3-phosphatidyltransferase synthesizes phosphatidylglycerophosphate (PGP). Sixth, phosphatidylglycerophosphatase and protein-tyrosine phosphatase dephosphorylates PGP to form phosphatidylglycerol (PG). Last, cardiolipin synthase catalyzes the synthesis of cardiolipin by transferring a phosphatidyl group from a second CDP-diacylglycerol to PG. It requires a divalent metal cation cofactor.

Reactions among these elements
1. Dihydroxyacetone phosphate + NADH => Glycerol 3-phosphate + NAD; catalysed by Glycerol-3-phosphate dehydrogenase [NAD(+)], cytoplasmic (GPD1)
2. Stearidonoyl-CoA + Glycerol 3-phosphate => Coenzyme A + LysoPA(18:4(6Z,9Z,12Z,15Z)/0:0); catalysed by Glycerol-3-phosphate acyltransferase (GPAM)

Proteins
Glycerol-3-phosphate dehydrogenase [NAD(+)], cytoplasmic (GPD1, P21695); 1-Acyl-sn-glycerol-3-phosphate acyltransferase epsilon (AGPAT5, Q9NUQ2); Phosphatidate cytidylyltransferase 2 (CDS2, O95674); CDP-diacylglycerol--glycerol-3-phosphate 3-phosphatidyltransferase, mitochondrial (PGS1, Q32NB8); Phosphatidylglycerophosphatase and protein-tyrosine phosphatase 1 (PTPMT1, Q8WUK0); Cardiolipin synthase (CRLS1, Q9UJA2); Glycerol-3-phosphate acyltransferase

Genes in the diagram
GPAM

Metabolites
Coenzyme A; Cytidine monophosphate; Cytidine triphosphate; Dihydroxyacetone phosphate; Glycerol 3-phosphate; Hydrogen Ion; LysoPA(18:4(6Z,9Z,12Z,15Z)/0:0); NAD; NADH; PA(18:4(6Z,9Z,12Z,15Z)/18:0); PG(16:0/16:0); Phosphate; Pyrophosphate; Stearidonoyl-CoA; Stearoyl-CoA; Water

References
PMID 16678169, PMID 21173190, PMID 22409430, PMID 18238778, PMID 16460752, PMID 24549054, PMID 7772607, PMID 14702039, PMID 17974005